D-Glutamine and D-glutamate metabolism in Campylobacter jejuni subsp. jejuni 81116
Subsystem of 407148.6 (emmamglass/Bacterial_Pathogens_GENRE_Database), a genome-scale metabolic model of Campylobacter jejuni subsp. jejuni 81116. It holds 3 reactions and 3 genes.
The model file names no subsystems; reactions are grouped by the subsystem or pathway that their identifiers have in BiGG, VMH, KEGG or MetaCyc, so a group may be only a fragment of its pathway.
The model names genes by KEGG entries, such as cju:C8J_1554. These are probably homologs, not this organism's own genes.

1. Glutamate Racemase, EC 5.1.1.3
   L-Glutamate <-> D-Glutamate  (cytosol)
   Genes: cju:C8J_1554

2. UDP-N-acetylmuramoyl-L-alanine:D-glutamate ligase(ADP-forming), EC 6.3.2.9
   UDP-N-acetylmuramoyl-L-alanine + ATP + D-Glutamate -> UDP-N-acetylmuramoyl-L-alanyl-D-glutamate + ADP + Phosphate + H+  (cytosol)
   Genes: cju:C8J_0407

3. UDP-N-acetylmuramate:L-alanine ligase (ADP-forming), EC 6.3.2.8
   UDP-MurNAc + ATP + L-Alanine -> ADP + Phosphate + H+ + UDP-N-acetylmuramoyl-L-alanine  (cytosol)
   Genes: cju:C8J_0996